1520820.0 (lanl/friendlyNets): Reactions with no subsystem (part 1 of 2)
Organism: Lachnospiraceae bacterium XBD2001
196 reactions and 159 genes.

1. FACOAL160(ISO) (rxn05250_c0), EC 6.2.1.3
   fa6 + ATP + CoA → AMP + fa6coa + PPi  (cytosol)
   Genes: SFT33872.1 or SFT32960.1

2. DNA replication (rxn13783_c0)
   → DNA replication  (cytosol)
   Genes: (SFT43120.1 and SFT52938.1 and SFT52590.1 and SFT32076.1 and SFT39329.1 and SFT52978.1 and SFT54677.1 and SFT57937.1 and SFT52988.1 and SFT39317.1 and SFT52949.1 and (SFT42057.1 or SFT39837.1) and SFT52665.1 and SFT51956.1) or SFT34601.1 or SFT42218.1

3. biomass (bio1)
   0.00719528 Mn2+ + 0.00309563 Stearoyllipoteichoic acid (n=24), linked, unsubstituted + 0.00309563 Stearoyllipoteichoic acid (n=24), linked, glucose substituted + 0.0251172 phosphatidylethanolamine dioctadecanoyl + 0.00719528 Heme + 0.0251172 Stearoylcardiolipin (B. subtilis) + 0.00309563 Stearoyllipoteichoic acid (n=24), linked, N-acetyl-D-glucosamine + 0.00309563 tcam + 0.00309563 Stearoyllipoteichoic acid (n=24), linked, D-alanine substituted + 0.00719528 Cl- + 0.0116907 dGTP + 0.00719528 S-Adenosyl-L-methionine + 0.409331 Glycine + 0.176189 L-Phenylalanine + RNA transcription + Protein biosynthesis + 0.00719528 Siroheme + 0.161028 L-Proline + 0.00719528 Calomide + 0.00719528 Tetrahydrofolate + 0.00719528 FAD + 0.0544956 L-Tryptophan + 0.0151845 TTP + 0.0424026 GTP + 0.00309563 glycerol teichoic acid (n=45), linked, unsubstituted + 0.11104 L-Tyrosine + 0.0251172 Phosphatidylglycerol dioctadecanoyl + 0.186842 L-Threonine + 0.267561 L-Alanine + 0.00719528 Sulfate + 0.0261242 CTP + 0.261005 L-Glutamine + 41.2914 ATP + 0.00719528 NADP + 0.056954 L-Cysteine + 0.00719528 Fe2+ + 0.00719528 BIOT + 0.193398 L-Arginine + 0.00719528 Putrescine + 0.34746 L-Leucine + 0.00719528 UDP-N-acetylglucosamine + 0.00719528 CoA + 0.00719528 ACP + 0.00719528 Spermidine + 0.148326 L-Aspartate + 0.00719528 TPP + 0.00309563 glycerol teichoic acid (n=45), linked, D-ala substituted + 0.00719528 Mg + 0.00309563 Bactoprenyl diphosphate + 0.00719528 NAD + DNA replication + 0.261005 L-Glutamate + 0.00309563 Peptidoglycan polymer (n subunits) + 0.0151845 dATP + 0.00719528 FMN + 0.00719528 Ca2+ + 0.00719528 K+ + 0.216753 L-Serine + 0.00719528 GSH + 0.00719528 Zn2+ + 0.00719528 Menaquinone 8 + 0.307716 L-Valine + 0.148326 L-Asparagine + 41.257 H+ + 0.0819482 L-Histidine + 0.113498 L-Methionine + 0.0116907 dCTP + 0.00719528 Riboflavin + 0.270429 L-Isoleucine + 0.0282247 UTP + 0.00719528 5-Methyltetrahydrofolate + 0.00719528 fe3 + 0.323695 L-Lysine + 0.00719528 10-Formyltetrahydrofolate + 0.00309563 glycerol teichoic acid (n=45), linked, glucose substituted + 0.00719528 Ubiquinone-8 + 0.00719528 Co2+ + 0.00719528 Cu2+ + 0.00719528 Pyridoxal phosphate + 0.00719528 2-Demethylmenaquinone 8 → 0.00719528 apo-ACP + 0.00719528 Dimethylbenzimidazole + Biomass + 0.00719528 Cobinamide + 41.2498 Phosphate + 41.257 ADP + 0.0123825 Peptidoglycan polymer (n-1 subunits) + 45.354 H2O + 0.184897 PPi  (cytosol)

4. Teichoic acid (glucose substituted) export (rxn10195_c0), EC 3.6.3.40
   Prenol-45n teichoic acid-glucose substituted + Peptidoglycan polymer (n-1 subunits) ⇌ glycerol teichoic acid (n=45), linked, glucose substituted + H+ + Undecaprenylphosphate  (cytosol)
   Genes: SFT58572.1 and SFT58587.1

5. Teichoic acid (unsubstituted) export (rxn10194_c0), EC 3.6.3.40
   Prenol-45n teichoic acid + Peptidoglycan polymer (n-1 subunits) ⇌ glycerol teichoic acid (n=45), linked, unsubstituted + H+ + Undecaprenylphosphate  (cytosol)
   Genes: SFT58572.1 and SFT58587.1

6. Teichoic acid (D-alanine substituted) export (rxn10196_c0), EC 3.6.3.40
   Prenol-45n teichoic acid-alanine substituted + Peptidoglycan polymer (n-1 subunits) ⇌ glycerol teichoic acid (n=45), linked, D-ala substituted + H+ + Undecaprenylphosphate  (cytosol)
   Genes: SFT58572.1 and SFT58587.1

7. Peptidoglycan subunit synthesis (rxn10199_c0)
   Undecaprenyl-diphospho-N-acetylmuramoyl--N-acetylglucosamine-L-ala-D-glu-meso-2-6-diaminopimeloyl-D-ala-D-ala + Peptidoglycan polymer (n-1 subunits) ⇌ Bactoprenyl diphosphate + Peptidoglycan polymer (n subunits)  (cytosol)
   Genes: SFT55950.1 or SFT54310.1

8. aminopeptidase (rxn12637_c0), EC 3.4.13.18
   gly-asp-L + H2O ⇌ Glycine + L-Aspartate  (cytosol)
   Genes: SFT55102.1

9. Gly-Phe aminopeptidase (rxn12846_c0), EC 3.4.11.2
   Gly-Phe + H2O ⇌ L-Phenylalanine + Glycine  (cytosol)
   Genes: SFT55102.1

10. aminopeptidase (rxn12641_c0), EC 3.4.13.18
   H2O + L-alanylglycine ⇌ L-Alanine + Glycine  (cytosol)
   Genes: SFT55102.1

11. Gly-Try aminopeptidase (rxn12847_c0), EC 3.4.11.2
   Gly-Tyr + H2O ⇌ L-Tyrosine + Glycine  (cytosol)
   Genes: SFT55102.1

12. aminopeptidase (rxn12646_c0), EC 3.4.13.18
   Gly-Gln + H2O ⇌ Glycine + L-Glutamine  (cytosol)
   Genes: SFT55102.1

13. Gly-Cys aminopeptidase (rxn12844_c0), EC 3.4.11.2
   Gly-Cys + H2O ⇌ Glycine + L-Cysteine  (cytosol)
   Genes: SFT55102.1

14. methionyl aminopeptidase (rxn12634_c0)
   gly-glu-L + H2O ⇌ L-Glutamate + Glycine  (cytosol)
   Genes: SFT55102.1

15. 10-Formyltetrahydrofolate:L-glutamate ligase (ADP-forming) (rxn01210_c0), EC 6.3.2.12, 6.3.2.17
   10-Formyltetrahydrofolate + ATP + L-Glutamate → 10-Formyl-THF-L-glutamate + ADP + Phosphate + H+  (cytosol)
   Genes: SFT32153.1 and SFT32153.1

16. methionyl aminopeptidase (rxn12640_c0)
   H2O + ala-L-glu-L ⇌ L-Glutamate + L-Alanine  (cytosol)
   Genes: SFT55102.1

17. methionyl aminopeptidase (rxn12644_c0)
   H2O + ala-L-Thr-L ⇌ L-Threonine + L-Alanine  (cytosol)
   Genes: SFT55102.1

18. aminopeptidase (rxn12639_c0), EC 3.4.13.18
   Ala-Gln + H2O ⇌ L-Alanine + L-Glutamine  (cytosol)
   Genes: SFT55102.1

19. aminopeptidase (rxn12633_c0), EC 3.4.13.18
   H2O + ala-L-asp-L ⇌ L-Alanine + L-Aspartate  (cytosol)
   Genes: SFT55102.1

20. aminopeptidase (rxn12642_c0), EC 3.4.13.18
   Ala-His + H2O ⇌ L-Alanine + L-Histidine  (cytosol)
   Genes: SFT55102.1

21. methionyl aminopeptidase (rxn12636_c0)
   met-L-ala-L + H2O + H+ ⇌ L-Alanine + L-Methionine  (cytosol)
   Genes: SFT55102.1

22. L-methionine:thioredoxin-disulfide S-oxidoreductase [L-methionine (R)-S-oxide-forming] (rxn07439_c0), EC 1.8.4.14
   H2O + L-Methionine + trdox ⇌ L-Methionine (R)-S-oxide + trdrd  (cytosol)
   Genes: SFT63323.1

23. O3-acetyl-L-serine:thiosulfate 2-amino-2-carboxyethyltransferase (reducing, L-cysteine-forming) (rxn05733_c0), EC 2.5.1.47, 2.5.1.49
   H2S2O3 + O-Acetyl-L-serine + trdrd → Acetate + Sulfite + H+ + L-Cysteine + trdox  (cytosol)
   Genes: SFT32634.1

24. aminopeptidase (rxn12635_c0), EC 3.4.13.18
   H2O + Gly-Met ⇌ Glycine + L-Methionine  (cytosol)
   Genes: SFT55102.1

25. Gly-Leu aminopeptidase (rxn12845_c0), EC 3.4.11.2
   Gly-Leu + H2O ⇌ Glycine + L-Leucine  (cytosol)
   Genes: SFT55102.1

26. methionyl aminopeptidase (rxn12645_c0)
   H2O + gly-asn-L ⇌ Glycine + L-Asparagine  (cytosol)
   Genes: SFT55102.1

27. Lysophospholipase L1 (2-acylglycerophosphoethanolamine, n-C16:1) (periplasm) (rxn08807_c0), EC 3.1.1.5
   1-Acyl-sn-glycero-3-phosphoethanolamine hexadec-9-enoyl + H2O ⇌ Glycerophosphoethanolamine + hexadecenoate + H+  (cytosol)
   Genes: SFT32511.1 or SFT32114.1

28. Lysophospholipase L2 (2-acylglycerophosphoethanolamine, n-C12:0) (rxn08838_c0), EC 3.1.1.5
   2-Acyl-sn-glycero-3-phosphoethanolamine dodecanoyl + H2O ⇌ H+ + Glycerophosphoethanolamine + ddca  (cytosol)
   Genes: SFT32511.1 or SFT32114.1

29. Lysophospholipase L1 (2-acylglycerophosphoethanolamine, n-C18:1) (periplasm) (rxn08809_c0), EC 3.1.1.5
   L-2-Lysophosphatidylethanolamine + H2O ⇌ H+ + Glycerophosphoethanolamine + octadecenoate  (cytosol)
   Genes: SFT32511.1 or SFT32114.1

30. Lysophospholipase L2 (2-acylglycerophosphoethanolamine, n-C16:0) (rxn08841_c0), EC 3.1.1.5
   2-Acyl-sn-glycero-3-phosphoethanolamine (n-C16:0) + H2O ⇌ Palmitate + H+ + Glycerophosphoethanolamine  (cytosol)
   Genes: SFT32511.1 or SFT32114.1

31. Lysophospholipase L1 (2-acylglycerophosphotidate, n-C16:0) (periplasm) (rxn08799_c0), EC 3.1.1.5
   1-hexadecanoyl-sn-glycerol 3-phosphate + H2O ⇌ 2 H+ + Glycerol-3-phosphate + Palmitate  (cytosol)
   Genes: SFT32511.1 or SFT32114.1

32. isopentadecanoyl-CDPdiacylglycerol:sn-glycerol-3-phosphate 3-phosphatidyltransferase (rxn10262_c0), EC 2.7.8.5
   Glycerol-3-phosphate + CDP-1,2-diisopentadecanoylglycerol ⇌ Diisopentadecanoylphosphatidylglycerophosphate + CMP  (cytosol)
   Genes: SFT41510.1

33. isopentadecanoyl-Phosphatidylglycerophosphate phosphohydrolase (rxn10268_c0), EC 3.1.3.27
   H2O + Diisopentadecanoylphosphatidylglycerophosphate → Diisopentadecanoylphosphatidylglycerol + Phosphate + H+  (cytosol)
   Genes: SFT58431.1

34. Lysophospholipase L2 (2-acylglycerophosphotidate, n-C12:0) (rxn08817_c0), EC 3.1.1.5
   2-dodecanoyl-sn-glycerol 3-phosphate + H2O ⇌ ddca + 2 H+ + Glycerol-3-phosphate  (cytosol)
   Genes: SFT32511.1 or SFT32114.1

35. Lysophospholipase L1 (2-acylglycerophosphotidate, n-C12:0) (periplasm) (rxn08796_c0), EC 3.1.1.5
   1-dodecanoyl-sn-glycerol 3-phosphate + H2O ⇌ H+ + Glycerol-3-phosphate + ddca  (cytosol)
   Genes: SFT32511.1 or SFT32114.1

36. Lysophospholipase L2 (2-acylglycerophosphotidate, n-C18:1) (rxn08823_c0), EC 3.1.1.5
   2-octadec-11-enoyl-sn-glycerol 3-phosphate + H2O ⇌ octadecenoate + 2 H+ + Glycerol-3-phosphate  (cytosol)
   Genes: SFT32511.1 or SFT32114.1

37. Lysophospholipase L1 (2-acylglycerophosphotidate, n-C18:1) (periplasm) (rxn08802_c0), EC 3.1.1.5
   1-octadec-11-enoyl-sn-glycerol 3-phosphate + H2O ⇌ 2 H+ + Glycerol-3-phosphate + octadecenoate  (cytosol)
   Genes: SFT32511.1 or SFT32114.1

38. anteisopentadecanoyl-CDPdiacylglycerol:sn-glycerol-3-phosphate 3-phosphatidyltransferase (rxn10263_c0), EC 2.7.8.5
   CDP-1,2-dianteisopentadecanoylglycerol + Glycerol-3-phosphate ⇌ Dianteisopentadecanoylphosphatidylglycerophosphate + CMP  (cytosol)
   Genes: SFT41510.1

39. anteisopentadecanoyl-Phosphatidylglycerophosphate phosphohydrolase (rxn10269_c0), EC 3.1.3.27
   H2O + Dianteisopentadecanoylphosphatidylglycerophosphate → Dianteisopentadecanoylphosphatidylglycerol + Phosphate + H+  (cytosol)
   Genes: SFT58431.1

40. Phosphatidylglycerol synthase (n-C16:0) (rxn09111_c0), EC 2.7.8.5
   CDP-1,2-dihexadecanoylglycerol + Glycerol-3-phosphate ⇌ Phosphatidylglycerophosphate dihexadecanoyl + CMP  (cytosol)
   Genes: SFT41510.1

41. phosphatidylglycerol phosphate phosphatase (n-C16:0) (rxn09104_c0), EC 3.1.3.27
   H2O + Phosphatidylglycerophosphate dihexadecanoyl → Phosphatidylglycerol dihexadecanoyl + Phosphate + H+  (cytosol)
   Genes: SFT58431.1

42. Phosphatidylglycerol synthase (n-C18:1) (rxn09114_c0), EC 2.7.8.5
   CDP-1,2-dioctadec-11-enoylglycerol + Glycerol-3-phosphate ⇌ Phosphatidylglycerophosphate dioctadec-11-enoyl + CMP  (cytosol)
   Genes: SFT41510.1

43. phosphatidylglycerol phosphate phosphatase (n-C18:1) (rxn09107_c0), EC 3.1.3.27
   H2O + Phosphatidylglycerophosphate dioctadec-11-enoyl → Phosphatidylglycerol dioctadec-11-enoyl + Phosphate + H+  (cytosol)
   Genes: SFT58431.1

44. Lysophospholipase L2 (2-acylglycerophosphotidate, n-C18:0) (rxn08822_c0), EC 3.1.1.5
   2-octadecanoyl-sn-glycerol 3-phosphate + H2O ⇌ ocdca + 2 H+ + Glycerol-3-phosphate  (cytosol)
   Genes: SFT32511.1 or SFT32114.1

45. Lysophospholipase L1 (2-acylglycerophosphotidate, n-C18:0) (periplasm) (rxn08801_c0), EC 3.1.1.5
   1-octadecanoyl-sn-glycerol 3-phosphate + H2O ⇌ H+ + Glycerol-3-phosphate + ocdca  (cytosol)
   Genes: SFT32511.1 or SFT32114.1

46. isohexadecanoyl-CDPdiacylglycerol:sn-glycerol-3-phosphate 3-phosphatidyltransferase (rxn10264_c0), EC 2.7.8.5
   Glycerol-3-phosphate + CDP-1,2-diisohexadecanoylglycerol ⇌ CMP + Diisohexadecanoylphosphatidylglycerophosphate  (cytosol)
   Genes: SFT41510.1

47. isohexadecanoyl-Phosphatidylglycerophosphate phosphohydrolase (rxn10270_c0), EC 3.1.3.27
   Diisohexadecanoylphosphatidylglycerophosphate + H2O → Diisohexadecanoylphosphatidylglycerol + Phosphate + H+  (cytosol)
   Genes: SFT58431.1

48. Lysophospholipase L2 (2-acylglycerophosphotidate, n-C16:1) (rxn08821_c0), EC 3.1.1.5
   2-hexadec-9-enoyl-sn-glycerol 3-phosphate + H2O ⇌ 2 H+ + Glycerol-3-phosphate + hexadecenoate  (cytosol)
   Genes: SFT32511.1 or SFT32114.1

49. glycerol-3-phosphate acyltransferase (C12:0) (rxn08546_c0), EC 2.3.1.15
   Dodecanoyl-ACP + Glycerol-3-phosphate → ACP + 1-dodecanoyl-sn-glycerol 3-phosphate  (cytosol)
   Genes: SFT39814.1

50. acyl-[acyl-carrier-protein] synthetase  (n-C16:1) (rxn08017_c0), EC 6.2.1.20
   ATP + ACP + hexadecenoate → Hexadecenoyl-ACP + PPi + AMP + 2 H+  (cytosol)
   Genes: SFT39814.1

51. laurate-[acyl-carrier-protein] ligase (rxn08020_c0), EC 6.2.1.20
   ATP + ddca + ACP → PPi + AMP + H+ + Dodecanoyl-ACP  (cytosol)
   Genes: SFT39814.1

52. acyl-[acyl-carrier-protein] synthetase  (n-C14:1) (rxn08015_c0), EC 6.2.1.20
   ATP + ACP + tetradecenoate → PPi + AMP + 2 H+ + Tetradecenoyl-ACP  (cytosol)
   Genes: SFT39814.1

53. glycerol-3-phosphate acyltransferase (C14:1) (rxn08548_c0), EC 2.3.1.15
   Tetradecenoyl-ACP + 2 H+ + Glycerol-3-phosphate → ACP + 1-tetradec-7-enoyl-sn-glycerol 3-phosphate  (cytosol)
   Genes: SFT39814.1

54. Lysophospholipase L1 (2-acylglycerophosphotidate, n-C14:1) (periplasm) (rxn08798_c0), EC 3.1.1.5
   1-tetradec-7-enoyl-sn-glycerol 3-phosphate + H2O → tetradecenoate + 2 H+ + Glycerol-3-phosphate  (cytosol)
   Genes: SFT32511.1 or SFT32114.1

55. Phosphatidylglycerol synthase (n-C18:0) (rxn09113_c0), EC 2.7.8.5
   Glycerol-3-phosphate + CDP-1,2-dioctadecanoylglycerol ⇌ CMP + Phosphatidylglycerophosphate dioctadecanoyl  (cytosol)
   Genes: SFT41510.1

56. phosphatidylglycerol phosphate phosphatase (n-C18:0) (rxn09106_c0), EC 3.1.3.27
   Phosphatidylglycerophosphate dioctadecanoyl + H2O → Phosphatidylglycerol dioctadecanoyl + Phosphate + H+  (cytosol)
   Genes: SFT58431.1

57. stearoyl-cardiolipin synthase (rxn10336_c0)
   2 Phosphatidylglycerol dioctadecanoyl → Glycerol + Stearoylcardiolipin (B. subtilis)  (cytosol)

58. Lysophospholipase L2 (2-acylglycerophosphotidate, n-C16:0) (rxn08820_c0), EC 3.1.1.5
   2-hexadecanoyl-sn-glycerol 3-phosphate + H2O ⇌ 2 H+ + Glycerol-3-phosphate + Palmitate  (cytosol)
   Genes: SFT32511.1 or SFT32114.1

59. Phosphatidylglycerol synthase (n-C14:1) (rxn09110_c0), EC 2.7.8.5
   Glycerol-3-phosphate + CDP-1,2-ditetradec-7-enoylglycerol ⇌ CMP + Phosphatidylglycerophosphate ditetradec-7-enoyl  (cytosol)
   Genes: SFT41510.1

60. phosphatidylglycerol phosphate phosphatase (n-C14:1) (rxn09103_c0), EC 3.1.3.27
   Phosphatidylglycerophosphate ditetradec-7-enoyl + H2O → Phosphatidylglycerol ditetradec-7-enoyl + Phosphate + H+  (cytosol)
   Genes: SFT58431.1

61. Lysophospholipase L2 (2-acylglycerophosphotidate, n-C14:0) (rxn08818_c0), EC 3.1.1.5
   2-tetradecanoyl-sn-glycerol 3-phosphate + H2O ⇌ 2 H+ + Glycerol-3-phosphate + Myristic acid  (cytosol)
   Genes: SFT32511.1 or SFT32114.1

62. Glycerophosphodiester phosphodiesterase (Glycerophosphoserine) (rxn08668_c0), EC 3.1.4.46
   Glycerophosphoserine + H2O ⇌ L-Serine + H+ + Glycerol-3-phosphate  (cytosol)
   Genes: SFT43767.1 or SFT32609.1

63. Phosphatidylserine syntase (n-C18:0) (rxn09210_c0), EC 2.7.8.8
   L-Serine + CDP-1,2-dioctadecanoylglycerol → CMP + 2 H+ + phosphatidylserine dioctadecanoyl  (cytosol)

64. Phosphatidylserine decarboxylase (n-C18:0) (rxn09202_c0), EC 4.1.1.65
   phosphatidylserine dioctadecanoyl + 2 H+ → CO2 + phosphatidylethanolamine dioctadecanoyl  (cytosol)

65. anteisoheptadecanoyl-CDPdiacylglycerol:sn-glycerol-3-phosphate 3-phosphatidyltransferase (rxn10260_c0), EC 2.7.8.5
   Glycerol-3-phosphate + CDP-1,2-dianteisoheptadecanoylglycerol ⇌ CMP + Dianteisoheptadecanoylphosphatidylglycerophosphate  (cytosol)
   Genes: SFT41510.1

66. anteisoheptadecanoyl-Phosphatidylglycerophosphate phosphohydrolase (rxn10266_c0), EC 3.1.3.27
   Dianteisoheptadecanoylphosphatidylglycerophosphate + H2O → Dianteisoheptadecanoylphosphatidylglycerol + Phosphate + H+  (cytosol)
   Genes: SFT58431.1

67. Phosphatidylglycerol synthase (n-C14:0) (rxn09109_c0), EC 2.7.8.5
   CDP-1,2-ditetradecanoylglycerol + Glycerol-3-phosphate ⇌ CMP + Phosphatidylglycerophosphate ditetradecanoyl  (cytosol)
   Genes: SFT41510.1

68. phosphatidylglycerol phosphate phosphatase (n-C14:0) (rxn09102_c0), EC 3.1.3.27
   Phosphatidylglycerophosphate ditetradecanoyl + H2O → Phosphatidylglycerol ditetradecanoyl + Phosphate + H+  (cytosol)
   Genes: SFT58431.1

69. isoheptadecanoyl-CDPdiacylglycerol:sn-glycerol-3-phosphate 3-phosphatidyltransferase (rxn10259_c0), EC 2.7.8.5
   CDP-1,2-diisoheptadecanoylglycerol + Glycerol-3-phosphate ⇌ CMP + Diisoheptadecanoylphosphatidylglycerophosphate  (cytosol)
   Genes: SFT41510.1

70. isoheptadecanoyl-Phosphatidylglycerophosphate phosphohydrolase (rxn10265_c0), EC 3.1.3.27
   Diisoheptadecanoylphosphatidylglycerophosphate + H2O → Diisoheptadecanoylphosphatidylglycerol + Phosphate + H+  (cytosol)
   Genes: SFT58431.1

71. glycerol-3-phosphate acyltransferase (C16:0) (rxn08549_c0), EC 2.3.1.15
   Palmitoyl-ACP + 2 H+ + Glycerol-3-phosphate → ACP + 1-hexadecanoyl-sn-glycerol 3-phosphate  (cytosol)
   Genes: SFT39814.1

72. Lysophospholipase L1 (2-acylglycerophosphotidate, n-C16:1) (periplasm) (rxn08800_c0), EC 3.1.1.5
   1-hexadec-9-enoyl-sn-glycerol 3-phosphate + H2O ⇌ 2 H+ + Glycerol-3-phosphate + hexadecenoate  (cytosol)
   Genes: SFT32511.1 or SFT32114.1

73. isotetradecanoyl-CDPdiacylglycerol:sn-glycerol-3-phosphate 3-phosphatidyltransferase (rxn10261_c0), EC 2.7.8.5
   Glycerol-3-phosphate + CDP-1,2-diisotetradecanoylglycerol ⇌ CMP + Diisotetradecanoylphosphatidylglycerophosphate  (cytosol)
   Genes: SFT41510.1

74. isotetradecanoyl-Phosphatidylglycerophosphate phosphohydrolase (rxn10267_c0), EC 3.1.3.27
   Diisotetradecanoylphosphatidylglycerophosphate + H2O → Diisotetradecanoylphosphatidylglycerol + Phosphate + H+  (cytosol)
   Genes: SFT58431.1

75. Lysophospholipase L1 (2-acylglycerophosphotidate, n-C14:0) (periplasm) (rxn08797_c0), EC 3.1.1.5
   H2O + 1-tetradecanoyl-sn-glycerol 3-phosphate ⇌ H+ + Glycerol-3-phosphate + Myristic acid  (cytosol)
   Genes: SFT32511.1 or SFT32114.1

76. Phosphatidylglycerol synthase (n-C12:0) (rxn09108_c0), EC 2.7.8.5
   Glycerol-3-phosphate + CDP-1,2-didodecanoylglycerol ⇌ CMP + Phosphatidylglycerophosphate didodecanoyl  (cytosol)
   Genes: SFT41510.1

77. phosphatidylglycerol phosphate phosphatase (n-C14:0) (rxn09101_c0), EC 3.1.3.27
   Phosphatidylglycerophosphate didodecanoyl + H2O → Phosphatidylglycerol didodecanoyl + Phosphate + H+  (cytosol)
   Genes: SFT58431.1

78. Phosphatidylglycerol synthase (n-C16:1) (rxn09112_c0), EC 2.7.8.5
   Glycerol-3-phosphate + CDP-1,2-dihexadec-9-enoylglycerol ⇌ CMP + Phosphatidylglycerophosphate dihexadec-9-enoyl  (cytosol)
   Genes: SFT41510.1

79. phosphatidylglycerol phosphate phosphatase (n-C16:1) (rxn09105_c0), EC 3.1.3.27
   Phosphatidylglycerophosphate dihexadec-9-enoyl + H2O → Phosphatidylglycerol dihexadec-9-enoyl + Phosphate + H+  (cytosol)
   Genes: SFT58431.1

80. Lysophospholipase L2 (2-acylglycerophosphoethanolamine, n-C14:0) (rxn08839_c0), EC 3.1.1.5
   2-Acyl-sn-glycero-3-phosphoethanolamine tetradecanoyl + H2O ⇌ Myristic acid + H+ + Glycerophosphoethanolamine  (cytosol)
   Genes: SFT32511.1 or SFT32114.1

81. Lysophospholipase L2 (2-acylglycerophosphoethanolamine, n-C18:1) (rxn08844_c0), EC 3.1.1.5
   2-Acyl-sn-glycero-3-phosphoethanolamine octadec-11-enoyl + H2O ⇌ H+ + Glycerophosphoethanolamine + octadecenoate  (cytosol)
   Genes: SFT32511.1 or SFT32114.1

82. Lysophospholipase L2 (2-acylglycerophosphoethanolamine, n-C18:0) (rxn08843_c0), EC 3.1.1.5
   2-Acyl-sn-glycero-3-phosphoethanolamine (n-C18:0) + H2O ⇌ H+ + Glycerophosphoethanolamine + ocdca  (cytosol)
   Genes: SFT32511.1 or SFT32114.1

83. Lysophospholipase L1 (2-acylglycerophosphoethanolamine, n-C14:0) (periplasm) (rxn08804_c0), EC 3.1.1.5
   1-Acyl-sn-glycero-3-phosphoethanolamine tetradecanoyl + H2O ⇌ H+ + Glycerophosphoethanolamine + Myristic acid  (cytosol)
   Genes: SFT32511.1 or SFT32114.1

84. Lysophospholipase L1 (2-acylglycerophosphoethanolamine, n-C12:0) (periplasm) (rxn08803_c0), EC 3.1.1.5
   1-Acyl-sn-glycero-3-phosphoethanolamine dodecanoyl + H2O ⇌ H+ + Glycerophosphoethanolamine + ddca  (cytosol)
   Genes: SFT32511.1 or SFT32114.1

85. Lysophospholipase L1 (2-acylglycerophosphoethanolamine, n-C16:0) (periplasm) (rxn08806_c0), EC 3.1.1.5
   1-Acyl-sn-glycero-3-phosphoethanolamine hexadecanoyl + H2O ⇌ H+ + Palmitate + Glycerophosphoethanolamine  (cytosol)
   Genes: SFT32511.1 or SFT32114.1

86. Lysophospholipase L1 (2-acylglycerophosphoglycerol, n-C16:0) (periplasm) (rxn08813_c0), EC 3.1.1.5
   1-Acyl-sn-glycero-3-phosphoglycerol hexadecanoyl + H2O ⇌ H+ + Palmitate + Glycerophosphoglycerol  (cytosol)
   Genes: SFT32511.1 or SFT32114.1

87. Lysophospholipase L2 (2-acylglycerophosphoglycerol, n-C16:0) (rxn08848_c0), EC 3.1.1.5
   2-Acyl-sn-glycero-3-phosphoglycerol hexadecanoyl + H2O ⇌ H+ + Palmitate + Glycerophosphoglycerol  (cytosol)
   Genes: SFT32511.1 or SFT32114.1

88. Glycerophosphodiester phosphodiesterase (Glycerophosphoglycerol) (rxn08669_c0), EC 3.1.4.46
   Glycerophosphoglycerol + H2O → Glycerol + H+ + Glycerol-3-phosphate  (cytosol)
   Genes: SFT43767.1 or SFT32609.1

89. Lysophospholipase L1 (2-acylglycerophosphoglycerol, n-C16:1) (periplasm) (rxn08814_c0), EC 3.1.1.5
   1-Acyl-sn-glycero-3-phosphoglycerol hexadec-9-enoyl + H2O ⇌ H+ + Glycerophosphoglycerol + hexadecenoate  (cytosol)
   Genes: SFT32511.1 or SFT32114.1

90. Lysophospholipase L2 (2-acylglycerophosphoglycerol, n-C12:0) (rxn08845_c0), EC 3.1.1.5
   2-Acyl-sn-glycero-3-phosphoglycerol dodecanoyl + H2O ⇌ H+ + ddca + Glycerophosphoglycerol  (cytosol)
   Genes: SFT32511.1 or SFT32114.1

91. Lysophospholipase L1 (2-acylglycerophosphoglycerol, n-C12:0) (periplasm) (rxn08810_c0), EC 3.1.1.5
   1-Acyl-sn-glycero-3-phosphoglycerol dodecanoyl + H2O ⇌ H+ + ddca + Glycerophosphoglycerol  (cytosol)
   Genes: SFT32511.1 or SFT32114.1

92. Lysophospholipase L1 (2-acylglycerophosphoglycerol, n-C18:0) (periplasm) (rxn08815_c0), EC 3.1.1.5
   1-Acyl-sn-glycero-3-phosphoglycerol octadecanoyl + H2O ⇌ H+ + ocdca + Glycerophosphoglycerol  (cytosol)
   Genes: SFT32511.1 or SFT32114.1

93. Lysophospholipase L2 (2-acylglycerophosphoglycerol, n-C18:0) (rxn08850_c0), EC 3.1.1.5
   2-Acyl-sn-glycero-3-phosphoglycerol octadecanoyl + H2O ⇌ H+ + ocdca + Glycerophosphoglycerol  (cytosol)
   Genes: SFT32511.1 or SFT32114.1